One subsystem of YT_bin_21_pep (JianfengLiu1/Biohydrogen_GEMs_iMeta), a genome-scale metabolic model of an organism or community that the file does not name: 11 reactions and 7 genes.
The model file names no subsystems; reactions are grouped by the subsystem or pathway that their identifiers have in BiGG, VMH, KEGG or MetaCyc, so a group may be only a fragment of its pathway.

1. N-Acetylneuraminate pyruvate-lyase, EC 2.5.1.56
   N-Acetyl-D-mannosamine + H2O + Phosphoenolpyruvate <=> N-Acetylneuraminate + Phosphate  (cytosol)
   Rhea 19273, 19274; KEGG R01804; MetaNetX MNXR95297

2. Murein D,D-carboxypeptidase (murein5p3p) (periplasm), EC 3.4.16.4
   H2O + Two linked disacharide pentapeptide and tripeptide murein units (uncrosslinked, middle of chain) => D-Alanine + Two linked disacharide tetrapeptide and tripeptide murein units (uncrosslinked, middle of chain)  (periplasm)
   Genes: YT_bin_21_GM001087
   MetaNetX MNXR143209

3. Murein polymerizing transglycosylase
   2 Undecaprenyl-diphospho-N-acetylmuramoyl-(N-acetylglucosamine)-L-ala-D-glu-meso-2,6-diaminopimeloyl-D-ala-D-ala [cytosol] => 2 H+ [cytosol] + Two linked disacharide pentapeptide murein units (uncrosslinked, middle of chain) [periplasm] + 2 Undecaprenyl diphosphate [cytosol]
   Genes: YT_bin_21_GM000367 or YT_bin_21_GM000887 or YT_bin_21_GM000927 or (YT_bin_21_GM000348 and YT_bin_21_GM000927) or (YT_bin_21_GM000348 and YT_bin_21_GM000685 and YT_bin_21_GM000927) or (YT_bin_21_GM000348 and YT_bin_21_GM000887 and YT_bin_21_GM000927)
   MetaNetX MNXR143249

4. Murein crosslinking transpeptidase 1A:(A2pm->D-ala) (periplasm)
   Two linked disacharide pentapeptide murein units (uncrosslinked, middle of chain) => D-Alanine + Two disacharide linked murein units, pentapeptide crosslinked tetrapeptide (A2pm->D-ala) (middle of chain)  (periplasm)
   Genes: YT_bin_21_GM000509 or YT_bin_21_GM000887
   MetaNetX MNXR101426

5. Murein D,D-carboxypeptidase (murein5px4p) (periplasm), EC 3.4.16.4
   H2O + Two disacharide linked murein units, pentapeptide crosslinked tetrapeptide (A2pm->D-ala) (middle of chain) => D-Alanine + Two disacharide linked murein units, tetrapeptide corsslinked tetrapeptide (A2pm->D-ala) (middle of chain)  (periplasm)
   Genes: YT_bin_21_GM001087
   MetaNetX MNXR143206

6. Murein crosslinking transpeptidase 1B:(A2pm->A2pm) (periplasm)
   Two linked disacharide pentapeptide murein units (uncrosslinked, middle of chain) => D-Alanyl-D-alanine + Two disacharide linked murein units, pentapeptide corsslinked tripeptide (A2pm->A2pm) (middle of chain)  (periplasm)
   Genes: YT_bin_21_GM000509 or YT_bin_21_GM000887
   MetaNetX MNXR143204

7. Murein D,D-carboxypeptidase (murein5p5p) (periplasm), EC 3.4.16.4
   H2O + Two linked disacharide pentapeptide murein units (uncrosslinked, middle of chain) => D-Alanine + Two linked disacharide pentapeptide and tetrapeptide murein units (uncrosslinked, middle of chain)  (periplasm)
   Genes: YT_bin_21_GM001087
   MetaNetX MNXR101431

8. Murein D,D-carboxypeptidase (murein5p4p) (periplasm), EC 3.4.16.4
   H2O + Two linked disacharide pentapeptide and tetrapeptide murein units (uncrosslinked, middle of chain) => D-Alanine + Two linked disacharide tetrapeptide murein units (uncrosslinked, middle of chain)  (periplasm)
   Genes: YT_bin_21_GM001087
   MetaNetX MNXR143208

9. Murein polymerizing transglycosylase 2 (three linked units)
   Two linked disacharide pentapeptide murein units (uncrosslinked, middle of chain) [periplasm] + Undecaprenyl-diphospho-N-acetylmuramoyl-(N-acetylglucosamine)-L-ala-D-glu-meso-2,6-diaminopimeloyl-D-ala-D-ala [cytosol] => H+ [cytosol] + Three linked disacharide pentapeptide murein units (uncrosslinked, middle of chain) [periplasm] + Undecaprenyl diphosphate [cytosol]
   Genes: YT_bin_21_GM000927 or (YT_bin_21_GM000348 and YT_bin_21_GM000927) or (YT_bin_21_GM000348 and YT_bin_21_GM000685 and YT_bin_21_GM000927) or (YT_bin_21_GM000348 and YT_bin_21_GM000887 and YT_bin_21_GM000927)
   MetaNetX MNXR143250

10. Murein crosslinking transpeptidase 1A:(A2pm->D-ala) (periplasm)
   Three linked disacharide pentapeptide murein units (uncrosslinked, middle of chain) => 2 D-Alanine + Three disacharide linked murein units (pentapeptide crosslinked tetrapeptide (A2pm->D-ala) tetrapeptide corsslinked tetrapeptide (A2pm->D-ala)) (middle of chain)  (periplasm)
   Genes: YT_bin_21_GM000509 or YT_bin_21_GM000887
   MetaNetX MNXR143205

11. Murein D,D-carboxypeptidase (murein5px4px4p) (periplasm), EC 3.4.16.4
   H2O + Three disacharide linked murein units (pentapeptide crosslinked tetrapeptide (A2pm->D-ala) tetrapeptide corsslinked tetrapeptide (A2pm->D-ala)) (middle of chain) => D-Alanine + Three disacharide linked murein units (tetrapeptide crosslinked tetrapeptide (A2pm->D-ala) & tetrapeptide corsslinked tetrapeptide (A2pm->D-ala)) (middle of chain)  (periplasm)
   Genes: YT_bin_21_GM001087
   MetaNetX MNXR143207

Subsystem: Murein Biosynthesis